Cardiolipin Biosynthesis CL(i-12:0/18:0/21:0/i-24:0) (SMP0239945)

Organism: Homo sapiens
Category: Metabolite Pathway / Metabolic

Summary:
Cardiolipin (CL) is an important component of the inner mitochondrial membrane where it constitutes about 20% of the total lipid composition. It is essential for the optimal function of numerous enzymes that are involved in mitochondrial energy metabolism (Wikipedia). Cardiolipin biosynthesis occurs mainly in the mitochondria, but there also exists an alternative synthesis route for CDP-diacylglycerol that takes place in the endoplasmic reticulum. This second route may supplement this pathway. All membrane-localized enzymes are coloured dark green in the image. First, dihydroxyacetone phosphate (or glycerone phosphate) from glycolysis is used by the cytosolic enzyme glycerol-3-phosphate dehydrogenase [NAD(+)] to synthesize sn-glycerol 3-phosphate. Second, the mitochondrial outer membrane enzyme glycerol-3-phosphate acyltransferase esterifies an acyl-group to the sn-1 position of sn-glycerol 3-phosphate to form 1-acyl-sn-glycerol 3-phosphate (lysophosphatidic acid or LPA). Third, the enzyme 1-acyl-sn-glycerol-3-phosphate acyltransferase converts LPA into phosphatidic acid (PA or 1,2-diacyl-sn-glycerol 3-phosphate) by esterifying an acyl-group to the sn-2 position of the glycerol backbone. PA is then transferred to the inner mitochondrial membrane to continue cardiolipin synthesis. Fourth, magnesium-dependent phosphatidate cytidylyltransferase catalyzes the conversion of PA into CDP-diacylglycerol. Fifth, CDP-diacylglycerol--glycerol-3-phosphate 3-phosphatidyltransferase synthesizes phosphatidylglycerophosphate (PGP). Sixth, phosphatidylglycerophosphatase and protein-tyrosine phosphatase dephosphorylates PGP to form phosphatidylglycerol (PG). Last, cardiolipin synthase catalyzes the synthesis of cardiolipin by transferring a phosphatidyl group from a second CDP-diacylglycerol to PG. It requires a divalent metal cation cofactor.

Reactions among these elements:
1. Dihydroxyacetone phosphate + NADH => Glycerol 3-phosphate + NAD; catalysed by Glycerol-3-phosphate dehydrogenase [NAD(+)], cytoplasmic (GPD1)
2. Isododecanoyl-CoA + Glycerol 3-phosphate => Coenzyme A + LysoPA(i-12:0/0:0); catalysed by Glycerol-3-phosphate acyltransferase (GPAM)

Proteins:
Glycerol-3-phosphate dehydrogenase [NAD(+)], cytoplasmic (GPD1, P21695); 1-Acyl-sn-glycerol-3-phosphate acyltransferase epsilon (AGPAT5, Q9NUQ2); Phosphatidate cytidylyltransferase 2 (CDS2, O95674); CDP-diacylglycerol--glycerol-3-phosphate 3-phosphatidyltransferase, mitochondrial (PGS1, Q32NB8); Phosphatidylglycerophosphatase and protein-tyrosine phosphatase 1 (PTPMT1, Q8WUK0); Cardiolipin synthase (CRLS1, Q9UJA2); Glycerol-3-phosphate acyltransferase

Genes in the diagram:
GPAM

Metabolites:
Coenzyme A; Cytidine monophosphate; Cytidine triphosphate; Dihydroxyacetone phosphate; Glycerol 3-phosphate; Hydrogen Ion; Isododecanoyl-CoA; LysoPA(i-12:0/0:0); NAD; NADH; PG(16:0/16:0); Phosphate; Pyrophosphate; Stearoyl-CoA; Water

References:
PMID 16678169, PMID 21173190, PMID 22409430, PMID 18238778, PMID 16460752, PMID 24549054, PMID 7772607, PMID 14702039, PMID 17974005